Valine, leucine and isoleucine biosynthesis in Methanocaldococcus jannaschii DSM 2661
Subsystem of No description (dengxiao01/model_contorl), a genome-scale metabolic model of Methanocaldococcus jannaschii DSM 2661. It holds 4 reactions and 4 genes.
The model file names no subsystems; reactions are grouped by the subsystem or pathway that their identifiers have in BiGG, VMH, KEGG or MetaCyc, so a group may be only a fragment of its pathway.

1. mnxr106779, EC 1.1.1.85, 1.1.1.n5
   NADH + CO2 + 2-oxobutanoate ⇌ (2R,3S)-3-methylmalate + NAD(+)  (generic compartment 1)
   Genes: leuB;MJ0720

2. mnxr153206, EC 4.2.1.35
   (2R,3S)-3-methylmalate ⇌ 2-methylmaleate + H2O  (generic compartment 1)
   Genes: leuC;MJ0499 or leuD;MJ1277

3. mnxr148444, EC 4.2.1.35
   (3R)-citramalate ⇌ 2-methylmaleate + H2O  (generic compartment 1)
   Genes: leuC;MJ0499 or leuD;MJ1277

4. mnxr149906, EC 2.3.1.182, 2.3.3.13
   acetyl-CoA + pyruvate + H2O ⇌ (3R)-citramalate + H(+) + CoA  (generic compartment 1)
   Genes: cimA;MJ1392

Genes: leuB;MJ0720, leuC;MJ0499, leuD;MJ1277, cimA;MJ1392